Pathway: Fatty acid metabolism - Sediminispirochaeta smaragdinae
KEGG pathway ssm01212
Organism: Sediminispirochaeta smaragdinae (Prokaryotes > Bacteria > Spirochaetota > Sediminispirochaeta)
Genes are placed on KEGG's reference pathway by orthology. The organism may not use every step.
Class: Pathway map

Fatty acid biosynthesis, elongation (module M00083, complete in this genome)
1) Acetyl-[acyl-carrier protein] + Malonyl-[acyl-carrier protein] => Acetoacetyl-[acp]. Acetyl-[acyl-carrier protein] + Malonyl-[acyl-carrier protein] <=> Acetoacetyl-[acp] + CO2 + Acyl-carrier protein (R04355, EC 2.3.1.179). Catalysed by 3-oxoacyl-[acyl-carrier-protein] synthase II: Spirs_2300.
2) Acetoacetyl-[acp] => (3R)-3-Hydroxybutanoyl-[acyl-carrier protein]. (3R)-3-Hydroxybutanoyl-[acyl-carrier protein] + NADP+ <=> Acetoacetyl-[acp] + NADPH + H+ (R04533, EC 1.1.1.100). Catalysed by 3-oxoacyl-[acyl-carrier protein] reductase: Spirs_2299, Spirs_2680, Spirs_3584, Spirs_3948.
3) (3R)-3-Hydroxybutanoyl-[acyl-carrier protein] => But-2-enoyl-[acyl-carrier protein]. (3R)-3-Hydroxybutanoyl-[acyl-carrier protein] <=> But-2-enoyl-[acyl-carrier protein] + H2O (R04428, EC 4.2.1.59). Catalysed by 3-hydroxyacyl-[acyl-carrier-protein] dehydratase: Spirs_2301.
4) But-2-enoyl-[acyl-carrier protein] => Butyryl-[acp]. Butyryl-[acp] + NAD+ <=> But-2-enoyl-[acyl-carrier protein] + NADH + H+ (R04429, EC 1.3.1.9). Catalysed by enoyl-[acyl-carrier protein] reductase / trans-2-enoyl-CoA reductase (NAD+): Spirs_2302.
5) Butyryl-[acp] + Malonyl-[acyl-carrier protein] => 3-Oxohexanoyl-[acp]. Butyryl-[acp] + Malonyl-[acyl-carrier protein] <=> 3-Oxohexanoyl-[acp] + CO2 + Acyl-carrier protein (R04952, EC 2.3.1.179). Catalysed by 3-oxoacyl-[acyl-carrier-protein] synthase II: Spirs_2300.
6) 3-Oxohexanoyl-[acp] => (3R)-3-Hydroxyhexanoyl-[acyl-carrier protein]. (3R)-3-Hydroxyhexanoyl-[acyl-carrier protein] + NADP+ <=> 3-Oxohexanoyl-[acp] + NADPH + H+ (R04953, EC 1.1.1.100). Catalysed by 3-oxoacyl-[acyl-carrier protein] reductase: Spirs_2299, Spirs_2680, Spirs_3584, Spirs_3948.
7) (3R)-3-Hydroxyhexanoyl-[acyl-carrier protein] => trans-Hex-2-enoyl-[acp]. (3R)-3-Hydroxyhexanoyl-[acyl-carrier protein] <=> trans-Hex-2-enoyl-[acp] + H2O (R04954, EC 4.2.1.59). Catalysed by 3-hydroxyacyl-[acyl-carrier-protein] dehydratase: Spirs_2301.
8) trans-Hex-2-enoyl-[acp] => Hexanoyl-[acp]. Hexanoyl-[acp] + NAD+ <=> trans-Hex-2-enoyl-[acp] + NADH + H+ (R04955, EC 1.3.1.9). Catalysed by enoyl-[acyl-carrier protein] reductase / trans-2-enoyl-CoA reductase (NAD+): Spirs_2302.
9) Hexanoyl-[acp] + Malonyl-[acyl-carrier protein] => 3-Oxooctanoyl-[acp]. Hexanoyl-[acp] + Malonyl-[acyl-carrier protein] <=> 3-Oxooctanoyl-[acp] + CO2 + Acyl-carrier protein (R04957, EC 2.3.1.179). Catalysed by 3-oxoacyl-[acyl-carrier-protein] synthase II: Spirs_2300.
10) 3-Oxooctanoyl-[acp] => (3R)-3-Hydroxyoctanoyl-[acyl-carrier protein]. (3R)-3-Hydroxyoctanoyl-[acyl-carrier protein] + NADP+ <=> 3-Oxooctanoyl-[acp] + NADPH + H+ (R04536, EC 1.1.1.100). Catalysed by 3-oxoacyl-[acyl-carrier protein] reductase: Spirs_2299, Spirs_2680, Spirs_3584, Spirs_3948.
11) (3R)-3-Hydroxyoctanoyl-[acyl-carrier protein] => trans-Oct-2-enoyl-[acp]. (3R)-3-Hydroxyoctanoyl-[acyl-carrier protein] <=> trans-Oct-2-enoyl-[acp] + H2O (R04537, EC 4.2.1.59). Catalysed by 3-hydroxyacyl-[acyl-carrier-protein] dehydratase: Spirs_2301.
12) trans-Oct-2-enoyl-[acp] => Octanoyl-[acp]. Octanoyl-[acp] + NAD+ <=> trans-Oct-2-enoyl-[acp] + NADH + H+ (R04958, EC 1.3.1.9). Catalysed by enoyl-[acyl-carrier protein] reductase / trans-2-enoyl-CoA reductase (NAD+): Spirs_2302.
13) Octanoyl-[acp] + Malonyl-[acyl-carrier protein] => 3-Oxodecanoyl-[acp]. Octanoyl-[acp] + Malonyl-[acyl-carrier protein] <=> 3-Oxodecanoyl-[acp] + CO2 + Acyl-carrier protein (R04960, EC 2.3.1.179). Catalysed by 3-oxoacyl-[acyl-carrier-protein] synthase II: Spirs_2300.
14) 3-Oxodecanoyl-[acp] => (3R)-3-Hydroxydecanoyl-[acyl-carrier protein]. (3R)-3-Hydroxydecanoyl-[acyl-carrier protein] + NADP+ <=> 3-Oxodecanoyl-[acp] + NADPH (R04534, EC 1.1.1.100). Catalysed by 3-oxoacyl-[acyl-carrier protein] reductase: Spirs_2299, Spirs_2680, Spirs_3584, Spirs_3948.
15) (3R)-3-Hydroxydecanoyl-[acyl-carrier protein] => trans-Dec-2-enoyl-[acp]. (3R)-3-Hydroxydecanoyl-[acyl-carrier protein] <=> trans-Dec-2-enoyl-[acp] + H2O (R04535, EC 4.2.1.59). Catalysed by 3-hydroxyacyl-[acyl-carrier-protein] dehydratase: Spirs_2301.
16) trans-Dec-2-enoyl-[acp] => Decanoyl-[acp]. Decanoyl-[acp] + NAD+ <=> trans-Dec-2-enoyl-[acp] + NADH + H+ (R04961, EC 1.3.1.9). Catalysed by enoyl-[acyl-carrier protein] reductase / trans-2-enoyl-CoA reductase (NAD+): Spirs_2302.
17) Decanoyl-[acp] + Malonyl-[acyl-carrier protein] => 3-Oxododecanoyl-[acp]. Decanoyl-[acp] + Malonyl-[acyl-carrier protein] <=> 3-Oxododecanoyl-[acp] + CO2 + Acyl-carrier protein (R04963, EC 2.3.1.179). Catalysed by 3-oxoacyl-[acyl-carrier-protein] synthase II: Spirs_2300.
18) 3-Oxododecanoyl-[acp] => (3R)-3-Hydroxydodecanoyl-[acyl-carrier protein]. (3R)-3-Hydroxydodecanoyl-[acyl-carrier protein] + NADP+ <=> 3-Oxododecanoyl-[acp] + NADPH + H+ (R04964, EC 1.1.1.100). Catalysed by 3-oxoacyl-[acyl-carrier protein] reductase: Spirs_2299, Spirs_2680, Spirs_3584, Spirs_3948.
19) (3R)-3-Hydroxydodecanoyl-[acyl-carrier protein] => trans-Dodec-2-enoyl-[acp]. (3R)-3-Hydroxydodecanoyl-[acyl-carrier protein] <=> trans-Dodec-2-enoyl-[acp] + H2O (R04965, EC 4.2.1.59). Catalysed by 3-hydroxyacyl-[acyl-carrier-protein] dehydratase: Spirs_2301.
20) trans-Dodec-2-enoyl-[acp] => Dodecanoyl-[acyl-carrier protein]. Dodecanoyl-[acyl-carrier protein] + NAD+ <=> trans-Dodec-2-enoyl-[acp] + NADH + H+ (R04724, EC 1.3.1.9). Catalysed by enoyl-[acyl-carrier protein] reductase / trans-2-enoyl-CoA reductase (NAD+): Spirs_2302.
21) Dodecanoyl-[acyl-carrier protein] + Malonyl-[acyl-carrier protein] => 3-Oxotetradecanoyl-[acp]. Dodecanoyl-[acyl-carrier protein] + Malonyl-[acyl-carrier protein] <=> 3-Oxotetradecanoyl-[acp] + CO2 + Acyl-carrier protein (R04726, EC 2.3.1.179). Catalysed by 3-oxoacyl-[acyl-carrier-protein] synthase II: Spirs_2300.
22) 3-Oxotetradecanoyl-[acp] => (3R)-3-Hydroxytetradecanoyl-[acyl-carrier protein]. (3R)-3-Hydroxytetradecanoyl-[acyl-carrier protein] + NADP+ <=> 3-Oxotetradecanoyl-[acp] + NADPH + H+ (R04566, EC 1.1.1.100). Catalysed by 3-oxoacyl-[acyl-carrier protein] reductase: Spirs_2299, Spirs_2680, Spirs_3584, Spirs_3948.
23) (3R)-3-Hydroxytetradecanoyl-[acyl-carrier protein] => trans-Tetradec-2-enoyl-[acp]. (3R)-3-Hydroxytetradecanoyl-[acyl-carrier protein] <=> trans-Tetradec-2-enoyl-[acp] + H2O (R04568, EC 4.2.1.59). Catalysed by 3-hydroxyacyl-[acyl-carrier-protein] dehydratase: Spirs_2301.
24) trans-Tetradec-2-enoyl-[acp] => Tetradecanoyl-[acp]. Tetradecanoyl-[acp] + NAD+ <=> trans-Tetradec-2-enoyl-[acp] + NADH + H+ (R04966, EC 1.3.1.9). Catalysed by enoyl-[acyl-carrier protein] reductase / trans-2-enoyl-CoA reductase (NAD+): Spirs_2302.
25) Tetradecanoyl-[acp] + Malonyl-[acyl-carrier protein] => 3-Oxohexadecanoyl-[acp]. Tetradecanoyl-[acp] + Malonyl-[acyl-carrier protein] <=> 3-Oxohexadecanoyl-[acp] + CO2 + Acyl-carrier protein (R04968, EC 2.3.1.179). Catalysed by 3-oxoacyl-[acyl-carrier-protein] synthase II: Spirs_2300.
26) 3-Oxohexadecanoyl-[acp] => (3R)-3-Hydroxypalmitoyl-[acyl-carrier protein]. (3R)-3-Hydroxypalmitoyl-[acyl-carrier protein] + NADP+ <=> 3-Oxohexadecanoyl-[acp] + NADPH + H+ (R04543, EC 1.1.1.100). Catalysed by 3-oxoacyl-[acyl-carrier protein] reductase: Spirs_2299, Spirs_2680, Spirs_3584, Spirs_3948.
27) (3R)-3-Hydroxypalmitoyl-[acyl-carrier protein] => trans-Hexadec-2-enoyl-[acp]. (3R)-3-Hydroxypalmitoyl-[acyl-carrier protein] <=> trans-Hexadec-2-enoyl-[acp] + H2O (R04544, EC 4.2.1.59). Catalysed by 3-hydroxyacyl-[acyl-carrier-protein] dehydratase: Spirs_2301.
28) trans-Hexadec-2-enoyl-[acp] => Hexadecanoyl-[acp]. Hexadecanoyl-[acp] + NAD+ <=> trans-Hexadec-2-enoyl-[acp] + NADH + H+ (R04969, EC 1.3.1.9). Catalysed by enoyl-[acyl-carrier protein] reductase / trans-2-enoyl-CoA reductase (NAD+): Spirs_2302.

Fatty acid biosynthesis, initiation (module M00082, complete in this genome)
1) Acetyl-CoA => Malonyl-CoA. ATP + Acetyl-CoA + HCO3- <=> ADP + Orthophosphate + Malonyl-CoA (R00742, EC 6.4.1.2). Catalysed by acetyl-CoA carboxylase, biotin carboxylase subunit: Spirs_2295; acetyl-CoA carboxylase carboxyl transferase subunit alpha: Spirs_2293; acetyl-CoA carboxylase carboxyl transferase subunit beta: Spirs_2294; acetyl-CoA carboxylase biotin carboxyl carrier protein: Spirs_2296.
2) Malonyl-CoA => Malonyl-[acyl-carrier protein]. Malonyl-CoA + Acyl-carrier protein <=> CoA + Malonyl-[acyl-carrier protein] (R01626, EC 2.3.1.39). Catalysed by [acyl-carrier-protein] S-malonyltransferase: Spirs_2298.
3) From the substrate of step 1: Acetyl-CoA => Acetyl-[acyl-carrier protein]. Reaction R01624. No gene is listed for this step.
4) Acetyl-[acyl-carrier protein] + Malonyl-[acyl-carrier protein] => Acetoacetyl-[acp]. Reaction R04355 (Spirs_2300), as in step 1 of module M00083.
- Alternative to steps 3-4: Acetyl-CoA + Malonyl-[acyl-carrier protein] => Acetoacetyl-[acp]. Acetyl-CoA + Malonyl-[acyl-carrier protein] <=> Acetoacetyl-[acp] + CoA + CO2 (R10707, EC 2.3.1.180). Catalysed by 3-oxoacyl-[acyl-carrier-protein] synthase III: Spirs_2297.

Further reactions
- Hexadecanoic acid => Palmitoyl-CoA. ATP + Hexadecanoic acid + CoA <=> AMP + Palmitoyl-CoA + Diphosphate (R01280, EC 6.2.1.3). Catalysed by long-chain-fatty-acid---CoA ligase: Spirs_1501, Spirs_2245, Spirs_2267, Spirs_2320, Spirs_3134, Spirs_3695.
- Hexadecanoyl-[acp] => 3-Oxostearoyl-[acp]. Hexadecanoyl-[acp] + Malonyl-[acyl-carrier protein] <=> 3-Oxostearoyl-[acp] + Acyl-carrier protein + CO2 (R07762, EC 2.3.1.179). Catalysed by 3-oxoacyl-[acyl-carrier-protein] synthase II: Spirs_2300.
- 3-Oxostearoyl-[acp] => (3R)-3-Hydroxyoctadecanoyl-[acyl-carrier protein]. 3-Oxostearoyl-[acp] + NADPH + H+ <=> (3R)-3-Hydroxyoctadecanoyl-[acyl-carrier protein] + NADP+ (R07763, EC 1.1.1.100). Catalysed by 3-oxoacyl-[acyl-carrier protein] reductase: Spirs_2299, Spirs_2680, Spirs_3584, Spirs_3948.
- (3R)-3-Hydroxyoctadecanoyl-[acyl-carrier protein] => (2E)-Octadecenoyl-[acp]. (3R)-3-Hydroxyoctadecanoyl-[acyl-carrier protein] <=> (2E)-Octadecenoyl-[acp] + H2O (R07764, EC 2.3.1.-, 4.2.1.-). Catalysed by 3-hydroxyacyl-[acyl-carrier-protein] dehydratase: Spirs_2301.

Modules complete in this genome
- beta-Oxidation, acyl-CoA synthesis (M00086)
- Fatty acid biosynthesis, initiation (M00082)
- Fatty acid biosynthesis, elongation (M00083)

Related pathways
- Citrate cycle (TCA cycle)
